One subsystem of Prokaryote_Universal (emmamglass/reconstructor), a genome-scale metabolic model of an organism or community that the file does not name: 18 reactions.
The model file names no subsystems; reactions are grouped by the subsystem or pathway that their identifiers have in BiGG, VMH, KEGG or MetaCyc, so a group may be only a fragment of its pathway.

1. RXN-9741
   2 H+ + Trinitrotoluene <=> H2O + 2-NO-4,6-dinitrotoluene  (cytosol)

2. RXN-9742
   2 H+ + 2-NO-4,6-dinitrotoluene <=> 2-Hydroxylamino-4,6-dinitrotoluene  (cytosol)

3. RXN-9743
   2-Hydroxylamino-4,6-dinitrotoluene + UDP-GLUCOSE <=> UDP + 2-HADNT O-glucoside  (cytosol)

4. 2-hydroxylamino-4,6-dinitrotoluene 2-O-glucosyltransferase
   UDP-glucose + 2-Hydroxylamino-4,6-dinitrotoluene <=> UDP + 2-HADNT O-glucoside  (cytosol)

5. RXN-9744
   2 H+ + 2-Hydroxylamino-4,6-dinitrotoluene <=> H2O + 2-Amino-4,6-dinitrotoluene  (cytosol)

6. RXN-9745
   2-Amino-4,6-dinitrotoluene + UDP-GLUCOSE => UDP + 2-ADNT glucoside  (cytosol)

7. 2-amino-4,6-dinitrotoluene 2-N-glucosyltransferase
   UDP-glucose + 2-Amino-4,6-dinitrotoluene => UDP + 2-ADNT glucoside  (cytosol)

8. RXN-9752
   2-Hydroxylamino-4,6-dinitrotoluene + UDP-GLUCOSE => UDP + 2-HADNT C-glucoside  (cytosol)

9. 2-hydroxylamino-4,6-dinitrotoluene 3-C-glucosyltransferase
   UDP-glucose + 2-Hydroxylamino-4,6-dinitrotoluene => UDP + 2-HADNT C-glucoside  (cytosol)

10. RXN-9746
   2 H+ + Trinitrotoluene <=> H2O + 4-NO-2,6-dinitrotoluene  (cytosol)

11. RXN-9747
   2 H+ + 4-NO-2,6-dinitrotoluene <=> 4-Hydroxylamino-2,6-dinitrotoluene  (cytosol)

12. RXN-9748
   4-Hydroxylamino-2,6-dinitrotoluene + UDP-GLUCOSE <=> UDP + 4-HADNT O-glucoside  (cytosol)

13. 4-hydroxylamino-2,6-dinitrotoluene 4-O-glucosyltransferase
   UDP-glucose + 4-Hydroxylamino-2,6-dinitrotoluene <=> UDP + 4-HADNT O-glucoside  (cytosol)

14. RXN-9749
   4-Hydroxylamino-2,6-dinitrotoluene + UDP-GLUCOSE => UDP + 4-HADNT C-glucoside  (cytosol)

15. RXN-9750
   2 H+ + 4-Hydroxylamino-2,6-dinitrotoluene <=> H2O + 4-Amino-2,6-dinitrotoluene  (cytosol)

16. RXN-9751
   4-Amino-2,6-dinitrotoluene + UDP-GLUCOSE => UDP + 4-ADNT glucoside  (cytosol)

17. 4-amino-2,6-dinitrotoluene 4-N-glucosyltransferase
   UDP-glucose + 4-Amino-2,6-dinitrotoluene => UDP + 4-ADNT glucoside  (cytosol)

18. 4-hydroxylamino-2,6-dinitrotoluene 3-C-glucosyltransferase
   UDP-glucose + 4-Hydroxylamino-2,6-dinitrotoluene => UDP + 4-HADNT C-glucoside  (cytosol)

Subsystem: 2,4,6-trinitrotoluene degradation